model_Formicicum_model (pg42876/Formicicum_project), a genome-scale metabolic model of an organism or community that the file does not name: subsystems with one or two reactions

D-Glutamine and D-glutamate metabolism
1. L-Glutamine + H2O => L-Glutamate + Ammonia, EC 4.3.3.6, 6.3.5.13, 1.4.1.14, 1.4.1.13, 3.5.1.2, 4.3.2.10, 6.3.4.2, 1.4.7.1, 3.5.1.38, 6.3.5.2, 6.3.5.5, 6.3.5.4
   L-Glutamine + H2O → Ammonia + L-Glutamate  (cytoplasmic)
   Genes: A994_10524 or A994_10689 or A994_01955 or A994_08406 or A994_08441 or A994_10524 or A994_01330 or A994_01955 or A994_05200 or A994_10554 or A994_08461 or A994_05195 or pyrG [A994_10519] or A994_09251 or A994_09798 or A994_08131 or A994_05285 or A994_10529 or A994_09803 or A994_08461
2. L-Glutamate + NADP+ + H2O <=> 2-Oxoglutarate + Ammonia + NADPH + H+, EC 1.4.1.4, 1.4.1.3, 1.4.1.13
   NADP+ + L-Glutamate + H2O ⇌ NADPH + Ammonia + 2-Oxoglutarate + H+  (cytoplasmic)
   Genes: A994_08441 or A994_05285 or A994_09251

Biomass Pathway
1. 0.61 e-Protein + 0.034 e-DNA + 0.227 e-RNA + 0.1 e-Cofactor + 0.1 e-Lipid + 0.1 e-Carbohydrate => 1 e-Biomass
   0.1 e-Carbohydrate + 0.227 e-RNA + 0.1 e-Lipid + 0.1 e-Cofactor + 0.034 e-DNA + 0.61 e-Protein → e-Biomass  (cytoplasmic)

Glycerophospholipid metabolism
1. sn-Glycerol 1-phosphate + NAD+ <=> Glycerone phosphate + NADH + H+, EC 1.1.1.261
   NAD+ + sn-Glycerol 1-phosphate ⇌ NADH + Glycerone phosphate + H+  (cytoplasmic)
   Genes: A994_03158
2. sn-Glycerol 1-phosphate + NADP+ <=> Glycerone phosphate + NADPH + H+, EC 1.1.1.265
   NADP+ + sn-Glycerol 1-phosphate ⇌ NADPH + Glycerone phosphate + H+  (cytoplasmic)

Thiamine metabolism
1. Thiamin diphosphate + H2O <=> Thiamin monophosphate + Orthophosphate, EC 3.6.1.15
   Thiamin diphosphate + H2O ⇌ Thiamin monophosphate + Orthophosphate  (cytoplasmic)
   Genes: A994_09923
2. ATP + Thiamin monophosphate => ADP + Thiamin diphosphate, EC 2.7.4.16
   Thiamin monophosphate + ATP → ADP + Thiamin diphosphate  (cytoplasmic)
   Genes: A994_00990

Butanoate metabolism
1. 2 Reduced ferredoxin + Acetyl-CoA + CO2 + 2 H+ => 2 Oxidized ferredoxin + Pyruvate + CoA, EC 1.2.7.11, 1.2.7.1
   2 Reduced ferredoxin + CO2 + Acetyl-CoA + 2 H+ → CoA + 2 Oxidized ferredoxin + Pyruvate  (cytoplasmic)
   Genes: A994_07185 or A994_07180 or A994_07195
2. 2 Pyruvate => (S)-2-Acetolactate + CO2, EC 2.2.1.6
   2 Pyruvate → (S)-2-Acetolactate + CO2  (cytoplasmic)
   Genes: A994_08291 or ilvH [A994_01655] or A994_01660

C5-Branched dibasic acid metabolism
1. 2 Pyruvate => (S)-2-Acetolactate + CO2, EC 2.2.1.6
   2 Pyruvate → (S)-2-Acetolactate + CO2  (cytoplasmic)
   Genes: A994_08291 or ilvH [A994_01655] or A994_01660

Pantothenate and CoA biosynthesis
1. 2 Pyruvate => (S)-2-Acetolactate + CO2, EC 2.2.1.6
   2 Pyruvate → (S)-2-Acetolactate + CO2  (cytoplasmic)
   Genes: A994_08291 or ilvH [A994_01655] or A994_01660
2. (R)-2,3-Dihydroxy-3-methylbutanoate + NADP+ <=> (S)-2-Acetolactate + NADPH + H+, EC 1.1.1.86, 1.1.1.383
   NADP+ + (R)-2,3-Dihydroxy-3-methylbutanoate ⇌ NADPH + (S)-2-Acetolactate + H+  (cytoplasmic)
   Genes: A994_01650

Biosynthesis of various secondary metabolites - part 3
1. L-Serine + Acetyl-CoA <=> O-Acetyl-L-serine + CoA, EC 2.3.1.30
   L-Serine + Acetyl-CoA ⇌ O-Acetyl-L-serine + CoA  (cytoplasmic)
   Genes: A994_10569

Peptidoglycan biosynthesis
1. ATP + Undecaprenyl-diphospho-N-acetylmuramoyl-(N-acetylglucosamine)-L-alanyl-gamma-D-glutamyl-L-lysyl-D-alanyl-D-alanine + Ammonia => ADP + Orthophosphate + Undecaprenyl-diphospho-N-acetylmuramoyl-(N-acetylglucosamine)-L-alanyl-D-isoglutaminyl-L-lysyl-D-alanyl-D-alanine, EC 6.3.5.13
   Undecaprenyl-diphospho-N-acetylmuramoyl-(N-acetylglucosamine)-L-alanyl-gamma-D-glutamyl-L-lysyl-D-alanyl-D-alanine + Ammonia + ATP → Undecaprenyl-diphospho-N-acetylmuramoyl-(N-acetylglucosamine)-L-alanyl-D-isoglutaminyl-L-lysyl-D-alanyl-D-alanine + ADP + Orthophosphate  (cytoplasmic)
   Genes: A994_10524 or A994_10529

Vitamin B6 metabolism
1. D-Ribose 5-phosphate + D-Glyceraldehyde 3-phosphate + L-Glutamine => Pyridoxal phosphate + L-Glutamate + 3 H2O + Orthophosphate, EC 4.3.3.6
   D-Ribose 5-phosphate + D-Glyceraldehyde 3-phosphate + L-Glutamine → Pyridoxal phosphate + Orthophosphate + L-Glutamate + 3 H2O  (cytoplasmic)
   Genes: A994_08461 or A994_08406 or A994_10689

Inositol phosphate metabolism
1. D-Glyceraldehyde 3-phosphate <=> Glycerone phosphate, EC 5.3.1.1
   D-Glyceraldehyde 3-phosphate ⇌ Glycerone phosphate  (cytoplasmic)
   Genes: A994_04310

Phenylalanine metabolism
1. L-Phenylalanine + 2-Oxoglutarate <=> Phenylpyruvate + L-Glutamate, EC 2.6.1.57, 2.6.1.5, 2.6.1.1, 2.6.1.9
   L-Phenylalanine + 2-Oxoglutarate ⇌ Phenylpyruvate + L-Glutamate  (cytoplasmic)
   Genes: A994_06171 or A994_10108 or A994_06186

Tropane, piperidine and pyridine alkaloid biosynthesis
1. L-Phenylalanine + 2-Oxoglutarate <=> Phenylpyruvate + L-Glutamate, EC 2.6.1.57, 2.6.1.5, 2.6.1.1, 2.6.1.9
   L-Phenylalanine + 2-Oxoglutarate ⇌ Phenylpyruvate + L-Glutamate  (cytoplasmic)
   Genes: A994_06171 or A994_10108 or A994_06186

Pentose and glucuronate interconversions
1. 3-Dehydro-L-gulonate + NADP+ <=> (4R,5S)-4,5,6-Trihydroxy-2,3-dioxohexanoate + NADPH + H+, EC 1.1.1.130
   NADP+ + 3-Dehydro-L-gulonate ⇌ NADPH + (4R,5S)-4,5,6-Trihydroxy-2,3-dioxohexanoate + H+  (cytoplasmic)
   Genes: A994_09156
2. 3-Dehydro-L-gulonate + NAD+ <=> (4R,5S)-4,5,6-Trihydroxy-2,3-dioxohexanoate + NADH + H+, EC 1.1.1.130
   3-Dehydro-L-gulonate + NAD+ ⇌ (4R,5S)-4,5,6-Trihydroxy-2,3-dioxohexanoate + NADH + H+  (cytoplasmic)
   Genes: A994_09156

Ascorbate and aldarate metabolism
1. 3-Dehydro-L-gulonate + NADP+ <=> (4R,5S)-4,5,6-Trihydroxy-2,3-dioxohexanoate + NADPH + H+, EC 1.1.1.130
   NADP+ + 3-Dehydro-L-gulonate ⇌ NADPH + (4R,5S)-4,5,6-Trihydroxy-2,3-dioxohexanoate + H+  (cytoplasmic)
   Genes: A994_09156
2. 3-Dehydro-L-gulonate + NAD+ <=> (4R,5S)-4,5,6-Trihydroxy-2,3-dioxohexanoate + NADH + H+, EC 1.1.1.130
   3-Dehydro-L-gulonate + NAD+ ⇌ (4R,5S)-4,5,6-Trihydroxy-2,3-dioxohexanoate + NADH + H+  (cytoplasmic)
   Genes: A994_09156

Benzoxazinoid biosynthesis
1. Indoleglycerol phosphate <=> Indole + D-Glyceraldehyde 3-phosphate, EC 4.1.2.8, 4.2.1.20
   Indoleglycerol phosphate ⇌ D-Glyceraldehyde 3-phosphate + Indole  (cytoplasmic)
   Genes: trpA [A994_04715] or A994_01790 or A994_04720